Selenocompound metabolism in Gardnerella vaginalis
Subsystem of 2702.468 (emmamglass/bacterialvaginosis_interactions), a genome-scale metabolic model of Gardnerella vaginalis. It holds 4 reactions and 12 genes.
The model file names no subsystems; reactions are grouped by the subsystem or pathway that their identifiers have in BiGG, VMH, KEGG or MetaCyc, so a group may be only a fragment of its pathway.
The model names genes by KEGG entries, such as abq:ABAZ39_06030. These are probably homologs, not this organism's own genes.

reaction | equation | compartment | EC | gene rule | PMID
rxn23129_c: ATP:selenate adenylyltransferase | Selenate + ATP ⇌ PPi + Adenylylselenate | cytosol | 2.7.7.4 | abq:ABAZ39_06030 or rpe:RPE_1761 or rpd:RPD_1153 or pmob:HG718_01310 or gak:X907_0578 | -
rxn32752_c: Hydrogen selenide:NADP+ oxidoreductase | Selenite + 3 NADPH + 4 H+ ⇌ Selenide + 3 H2O + 3 NADP | cytosol | 1.8.1.-, 1.8.1.9 | fll:EI427_00450 or msz:MSSIH_1582 or mter:4434518_02166 or nou:Natoc_1353 or gva:HMPREF0424_0054 | -
rxn16213_c: methaneselenol:NADP+ oxidoreductase | Methylselenic acid + 2 NADPH + 3 H+ ⇌ Methaneselenol + 2 H2O + 2 NADP | cytosol | 1.8.1.9 | fll:EI427_00450 or msz:MSSIH_1582 or mter:4434518_02166 or nou:Natoc_1353 or gva:HMPREF0424_0054 | -
rxn16206_c: 5-methyltetrahydropteroyltri-L-glutamate:L-selenohomocysteine Se-methyltransferase | 5-Methyltetrahydropteroyltri-L-glutamate + Selenohomocysteine ⇌ Tetrahydropteroyltri-L-glutamate + Selenomethionine | cytosol | 2.1.1.13, 2.1.1.14 | daa:AKL17_2636 or gva:HMPREF0424_0934 | -

Genes: abq:ABAZ39_06030, rpe:RPE_1761, rpd:RPD_1153, pmob:HG718_01310, gak:X907_0578, fll:EI427_00450, msz:MSSIH_1582, mter:4434518_02166, nou:Natoc_1353, gva:HMPREF0424_0054, daa:AKL17_2636, gva:HMPREF0424_0934